AGORA2 Klebsiella pneumoniae UHKPC45: Miscellaneous
Organism: Klebsiella pneumoniae UHKPC45
18 reactions and 39 genes.
Reactions are grouped by the subsystem they have in other AGORA2 strains.

reaction | equation | compartment | EC | gene rule | PMID
ADP:alpha-D-aldose-1-phosphate adenylyltransferase | ADP + beta-L-Aldose 1-phosphate <=> ADP-aldose + phosphate | cytoplasm | - | WP_002915159.1 | -
Amide hydrolase | Amide + H2O <=> R total + Ammonium | cytoplasm | - | Y972_RS11855 or WP_002883011.1 | -
cyclic 2,3-diphosphoglycerate synthase | 2,3-bisphosphonato-D-glycerate(5-) + ATP + H+ <=> ADP + Cyclic 2,3-bisphospho-D-glycerate + phosphate | cytoplasm | - | Y972_RS17470 or WP_002915113.1 | -
D-Glyceraldehyde 3-phosphate phosphatase | L-arginine + Glyceraldehyde 3-phosphate <=> H+ + L-N2-(2-Carboxyethyl)arginine + phosphate | cytoplasm | - | WP_002918382.1 or Y972_RS14940 | -
Carboxylic Acid Dissociation | CO2 + H2O <=> H+ + Bicarbonate | cytoplasm | 4.2.1.1 | Y972_RS09700 or Y972_RS23095 or WP_004152196.1 or Y972_RS08235 or WP_002907811.1 or WP_002888821.1 or WP_004152949.1 | -
Peptidylproline Cis-Trans-Isomerase | Peptidylproline-(Omega=0) <=> Peptidylproline-(Omega=180) | cytoplasm | 5.2.1.8 | WP_002920140.1 or WP_002891856.1 | -
Aminoacyl-tRNA Aminoacylhydrolase | N-Substituted-Aminoacyl-tRNA + H2O => N-Substituted-Amino-Acid + tRNA | cytoplasm | 3.1.1.29 | Y972_RS11510 | -
Peptide-L-Aspartate, 2-Oxoglutarate:Oxygen Oxidoreductase (3-Hydroxylating) | Peptide-L-Aspartate + 2-Oxoglutarate + O2 => Peptide-3-Hydroxy-L-Aspartate + CO2 + Succinate | cytoplasm | 1.14.11.16 | WP_004188912.1 | -
GTP:5-Hydroxy-L-Lysine O-Phosphotransferase | GTP + erythro-5-hydroxy-L-lysinium(1+) <=> 5-phosphonooxy-L-lysine + GDP | cytoplasm | 2.7.1.81 | WP_002913833.1 | -
2-Oxo-acid carboxy-lyase | 2-Oxocarboxylate + H+ <=> Aldehyde + CO2 | cytoplasm | - | Y972_RS19595 | -
primary_alcohol:NAD+ oxidoreductase | Primary alcohol + NAD+ <=> Aldehyde + H+ + NADH | cytoplasm | - | Y972_RS0126450 or WP_004151427.1 or Y972_RS13625 or WP_020314595.1 or Y972_RS23840 or WP_004151164.1 or WP_002901258.1 or Y972_RS12865 or WP_002901714.1 or WP_002886990.1 or WP_004151585.1 or Y972_RS09710 | -
alcohol:NAD+ oxidoreductase | 2-Hydroxymethylnaphthalene + NAD+ <=> 2-Naphthaldehyde + H+ + NADH | cytoplasm | - | Y972_RS09710 or WP_004151585.1 or Y972_RS12865 or WP_002901714.1 or WP_002886990.1 or WP_002901258.1 or Y972_RS23840 or WP_004151164.1 or WP_004151427.1 or WP_020314595.1 or Y972_RS13625 or Y972_RS0126450 | -
alcohol:NAD+ oxidoreductase | 1-Hydroxymethylnaphthalene + NAD+ <=> 1-Naphthaldehyde + H+ + NADH | cytoplasm | - | WP_004151427.1 or Y972_RS13625 or WP_020314595.1 or WP_004151164.1 or Y972_RS23840 or Y972_RS0126450 or Y972_RS12865 or WP_002901714.1 or WP_002886990.1 or WP_004151585.1 or Y972_RS09710 or WP_002901258.1 | -
Orthophosphoric-monoester phosphohydrolase (alkaline optimum) | H2O + Phosphate monoester <=> H+ + alcohol + phosphate | cytoplasm | - | WP_004151530.1 or WP_002895889.1 | -
NAD+:peptide-diphthamide N-(ADP-D-ribosyl)transferase | NAD+ + Peptide diphthamide <=> H+ + Nicotinamide + Peptide N-(ADP-D-ribosyl)diphthamide | cytoplasm | - | WP_002887787.1 or Y972_RS08975 | -
[Acetyl-CoA carboxylase] phosphate phosphohydrolase | [Acetyl-CoA carboxylase] phosphate + H2O <=> [Acetyl-CoA carboxylase] + H+ + phosphate | cytoplasm | - | WP_004152837.1 | -
Peroxidase (Multiple Substrates) | Hydrogen peroxide + methanol => formaldehyde + 2 H2O | cytoplasm | 1.11.1.21, 1.11.1.6, 1.11.1.7 | Y972_RS23985 or Y972_RS23985 or WP_002898921.1 | -
Secondary_alcohol:NAD+ oxidoreductase | Secondary alcohol + NAD+ <=> H+ + Ketone + NADH | cytoplasm | - | WP_004151585.1 or Y972_RS09710 or WP_002886990.1 or WP_002901714.1 or Y972_RS12865 or WP_002901258.1 or Y972_RS23840 or WP_004151164.1 or WP_020314595.1 or Y972_RS13625 or WP_004151427.1 or Y972_RS0126450 | -

Genes: WP_002915159.1, Y972_RS11855, WP_002883011.1, Y972_RS17470, WP_002915113.1, WP_002918382.1, Y972_RS14940, Y972_RS09700, Y972_RS23095, WP_004152196.1, Y972_RS08235, WP_002907811.1, WP_002888821.1, WP_004152949.1, WP_002920140.1, WP_002891856.1, Y972_RS11510, WP_004188912.1, WP_002913833.1, Y972_RS19595, Y972_RS09710, WP_004151585.1, Y972_RS12865, WP_002901714.1, WP_002886990.1, WP_002901258.1, Y972_RS23840, WP_004151164.1, WP_004151427.1, WP_020314595.1, Y972_RS13625, Y972_RS0126450, WP_004151530.1, WP_002895889.1, WP_002887787.1, Y972_RS08975, WP_004152837.1, Y972_RS23985, WP_002898921.1